Fischerella-sp-NIES-3754 (paromita98/RECONSTRUCTION-OF-GENOME-SCALE-METABOLIC-MODEL): chitin degradation to ethanol
Organism: an organism or community that the file does not name
5 reactions and 2 genes.

1. (S)-malate:NAD+ oxidoreductase (decarboxylating) (rxn00159_c0), EC 1.1.1.38
   NAD + L-Malate → CO2 + Pyruvate + NADH  (cytosol)
   Genes: NZ_AP017305_1_3159611_3160846

2. oxaloacetate carboxy-lyase (pyruvate-forming) (rxn00162_c0), EC 1.1.1.38
   H+ + Oxaloacetate → CO2 + Pyruvate  (cytosol)
   Genes: NZ_AP017305_1_3159611_3160846

3. Acetate:CoA ligase (AMP-forming) (rxn00175_c0), EC 6.2.1.1
   ATP + CoA + Acetate → PPi + H+ + AMP + Acetyl-CoA  (cytosol)
   Genes: NZ_AP017305_1_3701552_3703498

4. ATP:acetate adenylyltransferase (rxn00226_c0), EC 6.2.1.1
   ATP + Acetate → PPi + Acetyl adenylate  (cytosol)
   Genes: NZ_AP017305_1_3701552_3703498

5. acetyl adenylate:CoA acetyltransferase (rxn00176_c0), EC 6.2.1.1
   CoA + Acetyl adenylate → H+ + AMP + Acetyl-CoA  (cytosol)
   Genes: NZ_AP017305_1_3701552_3703498